SRR9205642.asm1 (Gibbons-Lab/2021_microbiome_course_data): Lysine biosynthesis
Organism: an organism or community that the file does not name
7 reactions and 5 genes.
The model file names no subsystems; reactions are grouped by the subsystem or pathway that their identifiers have in BiGG, VMH, KEGG or MetaCyc, so a group may be only a fragment of its pathway.

reaction | equation | compartment | EC | gene rule | PMID
Dihydrodipicolinate reductase (NADH) reversible | 2,3-Dihydrodipicolinate + H+ + Nicotinamide adenine dinucleotide - reduced -> Nicotinamide adenine dinucleotide + 2,3,4,5-Tetrahydrodipicolinate | cytosol | 1.3.1.26 | k141_29_23 | -
L-2,3,4,5-tetrahydrodipicolinate N2-acetyltransferase | Acetyl-CoA + H2O + 2,3,4,5-Tetrahydrodipicolinate <-> Coenzyme A + N-Acetyl-L-2-amino-6-oxopimelate | cytosol | 2.3.1.-, 2.3.1.89 | k141_14_155 or k141_14_66 | -
E N-acetyl-L,L-diaminopimelate aminotransferase | L-Glutamate + N-Acetyl-L-2-amino-6-oxopimelate <-> 2-Oxoglutarate + N6-Acetyl-LL-2,6-diaminoheptanedioate | cytosol | 2.6.1.- | k141_17_260 | -
AACT | Acetyl-CoA + 2-Oxoglutarate + H2O + 2 H+ <-> Coenzyme A + 2 Hydroxybutane 1 2 4 tricarboxylate C7H7O7 | cytosol | - | k141_44_96 | -
HCITI | 2 Hydroxybutane 1 2 4 tricarboxylate C7H7O7 <-> Homoisocitrate C7H7O7 | cytosol | - | - | -
HICITD | Homoisocitrate C7H7O7 + Nicotinamide adenine dinucleotide <-> 2 Oxoadipate + CO2 + 3 H+ + Nicotinamide adenine dinucleotide - reduced | cytosol | - | k141_44_96 | -
N-acetyl-L,L-diaminopimelate deacetylase | H2O + N6-Acetyl-LL-2,6-diaminoheptanedioate <-> LL-2,6-Diaminoheptanedioate + Acetate | cytosol | 3.5.1.47 | - | -

Genes: k141_44_96, k141_17_260, k141_29_23, k141_14_155, k141_14_66